filtered-Reactions.tbl (DriesClose/Validation-PaRMMoSaHN): purine ribonucleosides degradation
Organism: an organism or community that the file does not name
14 reactions and 3 genes.

1. Adenosine:phosphate alpha-D-ribosyltransferase, EC 2.4.2.1
   Phosphate + Adenosine <=> Adenine + Ribose 1-phosphate  (cytosol)
   Genes: KMAKEL_05730

2. Deoxyadenosine:orthophosphate ribosyltransferase, EC 2.4.2.1
   Phosphate + Deoxyadenosine <=> Adenine + deoxyribose-1-phosphate  (cytosol)
   Genes: KMAKEL_05730

3. Deoxyguanosine:orthophosphate ribosyltransferase, EC 2.4.2.1
   Phosphate + Deoxyguanosine <=> Guanine + deoxyribose-1-phosphate  (cytosol)
   Genes: KMAKEL_05730

4. guanosine:phosphate alpha-D-ribosyltransferase, EC 2.4.2.1
   Phosphate + Guanosine <=> Ribose 1-phosphate + Guanine  (cytosol)
   Genes: KMAKEL_05730

5. D-Ribose 1,5-phosphomutase, EC 5.4.2.7, 2.7.5.6
   Ribose 1-phosphate <=> ribose-5-phosphate  (cytosol)
   Genes: KMAKEL_07510 or KMAKEL_08225

6. inosine:phosphate alpha-D-ribosyltransferase, EC 2.4.2.1
   Phosphate + Inosine <=> Ribose 1-phosphate + HYXN  (cytosol)
   Genes: KMAKEL_05730

7. Deoxyinosine:orthophosphate ribosyltransferase, EC 2.4.2.1
   Phosphate + Deoxyinosine <=> HYXN + deoxyribose-1-phosphate  (cytosol)
   Genes: KMAKEL_05730

8. deoxyuridine:orthophosphate 2-deoxy-D-ribosyltransferase, EC 2.4.2.1
   Phosphate + Deoxyuridine <=> Uracil + deoxyribose-1-phosphate  (cytosol)
   Genes: KMAKEL_05730

9. 2-Deoxy-D-ribose 1-phosphate 1,5-phosphomutase, EC 5.4.2.7, 2.7.5.6
   deoxyribose-1-phosphate <=> deoxyribose-5-phosphate  (cytosol)
   Genes: KMAKEL_08225

10. purine-nucleoside:phosphate ribosyltransferase, EC 2.4.2.1
   Phosphate + Nebularine <=> Ribose 1-phosphate + Purine  (cytosol)
   Genes: KMAKEL_05730

11. D-Ribose 1,5-phosphomutase, EC 5.4.2.7, 2.7.5.6
   Ribose 1-phosphate <=> alpha-D-Ribose 5-phosphate  (cytosol)
   Genes: KMAKEL_07510 or KMAKEL_08225

12. N-Ribosylnicotinamide:orthophosphate ribosyltransferase, EC 2.4.2.1
   Phosphate + N-Ribosylnicotinamide => H+ + Ribose 1-phosphate + Nicotinamide  (cytosol)
   Genes: KMAKEL_05730

13. Nicotinate D-ribonucleoside:orthophosphate ribosyltransferase, EC 2.4.2.1
   Phosphate + Nicotinate D-ribonucleoside => H+ + Ribose 1-phosphate + Niacin  (cytosol)
   Genes: KMAKEL_05730

14. Xanthosine:orthophosphate ribosyltransferase, EC 2.4.2.1
   Phosphate + Xanthosine => Ribose 1-phosphate + XAN  (cytosol)
   Genes: KMAKEL_05730

Genes: KMAKEL_07510, KMAKEL_08225, KMAKEL_05730